One subsystem of AGORA2 Streptococcus agalactiae GB00963, a genome-scale metabolic model of Streptococcus agalactiae GB00963, version 2.01: 6 reactions and 6 genes.

reaction | equation | compartment | EC | gene rule | PMID
5-Hydroxy-L-Tryptophan Decarboxy-Lyase | 5-hydroxy-L-tryptophan + H+ → CO2 + Serotonin | cytosol | 4.1.1.28 | WP_000019275.1 or SAG0372_RS0102200 | -
5-Hydroxykynurenamine Decarboxy-Lyase | 5-hydroxykynurenine + H+ → 5-Hydroxykynurenamine + CO2 | cytosol | 4.1.1.28 | WP_000019275.1 or SAG0372_RS0102200 | -
Acetyl Coenzyme A C-Acetyltransferase | 2 Acetyl-CoA ⇌ Acetoacetyl-CoA + CoA | cytosol | 2.3.1.9 | SAG0372_RS0108880 or (SAG0372_RS0108880 or WP_000796102.1) | -
5-(2-Formylethyl)-4,6-dihydroxypicolinate: NADP+ Oxidoreductase | 5-(beta-Formylethyl)-4,6-dihydroxypicolinate + H2O + NADP+ ⇌ 5-(beta-Carboxyethyl)-4,6-dihydroxypicolinate + 2 H+ + NADPH | cytosol | - | WP_000542446.1 or SAG0372_RS0100665 | -
5-(2-Formylethyl)-4,6-dihydroxypicolinate: NAD+ Oxidoreductase | 5-(beta-Formylethyl)-4,6-dihydroxypicolinate + H2O + NAD+ ⇌ 5-(beta-Carboxyethyl)-4,6-dihydroxypicolinate + 2 H+ + NADH | cytosol | - | WP_000542446.1 or SAG0372_RS0100665 | -
L-Tryptophan Decarboxy-Lyase | H+ + L-tryptophan → CO2 + Tryptamine | cytosol | 4.1.1.28 | SAG0372_RS0102200 or WP_000019275.1 | -

Subsystem: Tryptophan metabolism